Path2Models BMID000000142073: Taurine and hypotaurine metabolism
Organism: Lactococcus lactis subsp. cremoris (strain NZ9000)
6 reactions and 7 genes.
The model assigns no subsystems; reactions are grouped by the KEGG pathway of their KEGG reaction, so a group may be only a fragment of its pathway. Arrows are two-way because the pipeline did not curate directions.

reaction | equation | compartment | EC | gene rule | PMID
MNXR4502_i: acetyl-CoA:phosphate acetyltransferase | CoA + acetyl phosphate(2-) <=> acetyl-CoA(4-) + phosphate | intracellular | 2.3.1.8 | LLNZ_03970 | -
MNXR3211_i: 3-Sulfo-L-alanine carboxy-lyase (taurine-forming) | H(+) + L-cysteate(1-) <=> CO(2) + taurine | intracellular | 4.1.1.-, 4.1.1.15, 4.1.1.29 | LLNZ_06070 | -
MNXR215_i: 3-Sulfino-L-alanine carboxy-lyase | H(+) + 3-sulfino-L-alanine <=> CO(2) + hypotaurine zwitterion | intracellular | 4.1.1.15, 4.1.1.29 | LLNZ_06070 | -
MNXR390_i: ATP:acetate phosphotransferase | acetyl phosphate(2-) + ADP <=> acetate + ATP | intracellular | 2.7.2.1, 2.7.2.15 | LLNZ_11825 or LLNZ_11830 | -
MNXR32818_i: L-glutamate:NAD+ oxidoreductase (deaminating) | H2O + NAD(+) + L-glutamate <=> H(+) + NADH(2-) + NH4(+) + 2-oxoglutarate | intracellular | 1.4.1.2, 1.4.1.3, 1.4.1.4 | LLNZ_06090 or LLNZ_06095 | -
MNXR621_i: L-Alanine:NAD+ oxidoreductase (deaminating) | H2O + L-alanine zwitterion + NAD(+) <=> H(+) + NADH(2-) + NH4(+) + pyruvate | intracellular | 1.4.1.1 | LLNZ_00905 | -

Genes: LLNZ_03970, LLNZ_06070, LLNZ_11825, LLNZ_11830, LLNZ_06090, LLNZ_06095, LLNZ_00905